Pentose phosphate pathway in Brachyspira pilosicoli B2904
Subsystem of AGORA 1.03 Brachyspira pilosicoli B2904, a genome-scale metabolic model of Brachyspira pilosicoli B2904. It holds 16 reactions and 19 genes.

1. Deoxyribokinase, EC 2.7.1.15
   ATP + 2-deoxy-D-ribose → 2-deoxy-D-ribose 5-phosphate(2-) + ADP + H+  (cytosol)
   Genes: g.24488.CDS.2254

2. 2-Deoxy-D-ribose-5-phosphate acetaldehyde-lyase
   2-deoxy-D-ribose 5-phosphate(2-) ⇌ acetaldehyde + Glyceraldehyde 3-phosphate  (cytosol)
   Genes: g.24488.CDS.634

3. 2-dehydro-3-deoxy-D-gluconate-6-phosphate
   2-Dehydro-3-deoxy-D-gluconate 6-phosphate ⇌ Glyceraldehyde 3-phosphate + pyruvate  (cytosol)
   Genes: 1133568.3.peg.907

4. Transaldolase, EC 2.2.1.2
   Glyceraldehyde 3-phosphate + Sedoheptulose 7-phosphate ⇌ D-Erythrose 4-phosphate + D-Fructose 6-phosphate  (cytosol)
   Genes: 1133568.3.peg.204 or 1133568.3.peg.241

5. Sedoheptulose 1,7-bisphosphate D-glyceraldehyde-3-phosphate-lyase, EC 4.1.2, 4.1.2.13
   Sedoheptulose 1,7-bisphosphate ⇌ Dihydroxyacetone phosphate + D-Erythrose 4-phosphate  (cytosol)
   Genes: g.24488.CDS.2549 or g.24488.CDS.247

6. Transketolase, EC 2.2.1.1
   D-Erythrose 4-phosphate + D-xylulose 5-phosphate(2-) ⇌ D-Fructose 6-phosphate + Glyceraldehyde 3-phosphate  (cytosol)
   Genes: 1133568.3.peg.249 or 1133568.3.peg.250

7. Transketolase, EC 2.2.1.1
   alpha-D-Ribose 5-phosphate + D-xylulose 5-phosphate(2-) ⇌ Glyceraldehyde 3-phosphate + Sedoheptulose 7-phosphate  (cytosol)
   Genes: 1133568.3.peg.249 or 1133568.3.peg.250

8. ATPSedoheptulose 7-phosphate 1-phosphotransferase, EC 2.7.1, 2.7.1.11
   ATP + Sedoheptulose 7-phosphate → ADP + H+ + Sedoheptulose 1,7-bisphosphate  (cytosol)
   Genes: g.24488.CDS.139

9. 2-Deoxy-D-Ribose 1-Phosphate 1, 5-Phosphomutase Ec:5.4.2.7
   2-Deoxy-D-ribose 1-phosphate ⇌ 2-deoxy-D-ribose 5-phosphate(2-)  (cytosol)
   Genes: g.24488.CDS.2551

10. Phosphopentomutase, EC 5.4.2, 5.4.2.2, 5.4.2.7
   alpha-D-Ribose 1-phosphate ⇌ alpha-D-Ribose 5-phosphate  (cytosol)
   Genes: g.24488.CDS.2551 or (g.24488.CDS.850 or g.24488.CDS.2278)

11. Phosphoribosylpyrophosphate Synthetase, EC 2.7.6.1
   ATP + alpha-D-Ribose 5-phosphate ⇌ AMP + H+ + 5-Phospho-alpha-D-ribose 1-diphosphate  (cytosol)
   Genes: g.24488.CDS.1732

12. Ribose-5-Phosphate Isomerase, EC 5.3.1.6
   alpha-D-Ribose 5-phosphate ⇌ D-ribulose 5-phosphate(2-)  (cytosol)
   Genes: 1133568.3.peg.1479

13. Ribulose 5-Phosphate 3-Epimerase, EC 5.1.3.1
   D-ribulose 5-phosphate(2-) ⇌ D-xylulose 5-phosphate(2-)  (cytosol)
   Genes: g.24488.CDS.1421 or g.24488.CDS.890

14. Ribokinase, EC 2.7.1.15
   ATP + D-ribose → ADP + H+ + alpha-D-Ribose 5-phosphate  (cytosol)
   Genes: g.24488.CDS.2254

15. D-Ribulokinase
   ATP + D-ribulose → ADP + H+ + D-ribulose 5-phosphate(2-)  (cytosol)
   Genes: g.24488.CDS.1839

16. Xylulokinase, EC 2.7.1.17
   ATP + D-xylulose → ADP + H+ + D-xylulose 5-phosphate(2-)  (cytosol)
   Genes: g.24488.CDS.1492

Genes: g.24488.CDS.2254, g.24488.CDS.634, 1133568.3.peg.907, g.24488.CDS.2549, g.24488.CDS.247, g.24488.CDS.139, g.24488.CDS.2551, g.24488.CDS.850, g.24488.CDS.2278, g.24488.CDS.1732, g.24488.CDS.1839, g.24488.CDS.1421, g.24488.CDS.890, 1133568.3.peg.1479, 1133568.3.peg.204, 1133568.3.peg.241, 1133568.3.peg.249, 1133568.3.peg.250, g.24488.CDS.1492